Genome-scale model of Yarrowia lipolytica W29 (yhong075-sketch/iyali26_gem): Valine, leucine and isoleucine degradation
Organism: Yarrowia lipolytica
19 reactions and 16 genes.

reaction | equation | compartment | EC | gene rule | PMID
4-methyl-2-oxopentanoate dehydrogenase | NAD + CoA + 4-methyl-2-oxopentanoate => NADH + CO2 + 3-methylbutanoyl-CoA | mitochondria | 1.2.1.-, 1.2.4.4, 1.8.1.4, 2.3.1.- | YALI1_D11159g [YALI1D11159g] and YALI1_F07630g [YALI1F07630g] and YALI1_D26360g [YALI1D26360g] and YALI1_D30866g [YALI1D30866g] | -
3-methylbutanoyl-CoA dehydrogenase; | FAD + 3-methylbutanoyl-CoA => FADH2 + 3-methylcrotonyl-CoA | mitochondria | 1.3.8.4 | COBRAProtein982 [YALI0D12573g] | -
3-methylcrotonyl-CoA carboxylase | ATP + bicarbonate + 3-methylcrotonyl-CoA + H+_p+1 => phosphate + ADP + 3-methylglutaconyl-CoA | mitochondria | 6.4.1.4 | YALI1_B19217g [YALI1B19217g] | -
3-methylglutaconyl-CoA dehydratase | H2O + 3-methylglutaconyl-CoA => 3-hydroxy-3-methylglutaryl-CoA | mitochondria | 4.2.1.18 | - | -
3-methyl-2-oxopentanoate dehydrogenase | NAD + 3-methyl-2-oxobutanoate + CoA => NADH + CO2 + 2-methylpropanoyl-CoA | mitochondria | 1.2.1.-, 1.2.4.4, 1.8.1.4, 2.3.1.- | YALI1_D11159g [YALI1D11159g] and YALI1_F07630g [YALI1F07630g] and YALI1_D26360g [YALI1D26360g] and YALI1_D30866g [YALI1D30866g] | -
(S)3-methyl-2-oxopentanoate dehydrogenase | NAD + CoA + (S)-3-methyl-2-oxopentanoate + H+_p+1 => NADH + CO2 + (S)-2-methylbutanoyl-CoA | mitochondria | 1.2.1.-, 1.2.4.4, 1.8.1.4, 2.3.1.- | YALI1_D11159g [YALI1D11159g] and YALI1_F07630g [YALI1F07630g] and YALI1_D26360g [YALI1D26360g] and YALI1_D30866g [YALI1D30866g] | -
2-methylpropanoyl-CoA:(acceptor) 2,3-oxidoreductase | FAD [cytoplasm] + 2-Methylpropanoyl-CoA [cytoplasm] <=> FADH2 [mitochondria] + 2-Methylprop-2-enoyl-CoA [cytoplasm] | several | 1.3.8.7, 1.3.8.1, 1.3.8.5, 1.3.99.- | YALI1_D19252g [YALI1D19252g] | -
(S)-3-Hydroxyisobutyryl-CoA hydro-lyase | H2O + 2-Methylprop-2-enoyl-CoA => (S)-3-Hydroxyisobutyryl-CoA | cytoplasm | 4.2.1.17 | YALI1_B14044g [YALI1B14044g] | -
(S)-3-Hydroxyisobutyryl-CoA hydrolase | H2O + (S)-3-Hydroxyisobutyryl-CoA => H+_p+1 + CoA + (S)-3-Hydroxyisobutyrate | cytoplasm | 3.1.2.4 | - | -
3-Methylbutanoyl-CoA:(acceptor) 2,3-oxidoreductase | FAD + 3-Methylbutanoyl-CoA + 4 H+_p+1 => FADH2 + 3-Methylcrotonyl-CoA | cytoplasm | 1.3.8.7, 1.3.8.4, 1.3.99.3, 1.3.99.10 | COBRAProtein1003 [YALI1E15555g] | -
3-Hydroxy-2-methylpropanoate:NAD+ oxidoreductase | NAD + (S)-3-Hydroxyisobutyrate => H+_p+1 + NADH + (S)-Methylmalonate semialdehyde | cytoplasm | 1.1.1.31 | YALI1_F03883g [YALI1F03883g] | -
(S)-Methylmalonate semialdehyde:NAD+ oxidoreductase | H2O + NAD + (S)-Methylmalonate semialdehyde => NADH + Methylmalonate | cytoplasm | 1.2.1.3 | YALI1_B02194g [YALI1B02194g] or YALI1_C04093g [YALI1C04093g] or COBRAProtein147 [YALI1E00588g] or YALI1_F31215g [YALI1F31215g] | -
NO NAME | CoA + Methylmalonate => 3 H+_p+1 + H2O + (R)-Methylmalonyl-CoA | cytoplasm | - | - | -
(R)-Methylmalonyl-CoA CoA-carbonylmutase | (R)-Methylmalonyl-CoA => Succinyl-CoA | cytoplasm | 5.4.99.2 | - | -
(S)3-methyl-2-oxopentanoate | CoA + (S)-3-methyl-2-oxopentanoate => CO2 + m2057 | cytoplasm | 1.2.4.4, 1.8.1.4, 2.3.1.- | YALI1_D11159g [YALI1D11159g] and YALI1_F07630g [YALI1F07630g] and YALI1_D26360g [YALI1D26360g] and YALI1_D30866g [YALI1D30866g] | -
(S)-2-methylbutanoyl-CoA:acceptor 2,3-oxidoreductase | m2057 <=> m2058 | cytoplasm | 1.3.8.7, 1.3.8.1, 1.3.8.5 | YALI1_D19252g [YALI1D19252g] | -
(2S,3S)-3-Hydroxy-2-methylbutanoyl-CoA hydro-liase | H2O + m2058 => m2059 | cytoplasm | 4.2.1.17, 4.2.1.150 | COBRAProtein1058 [YALI0B10406g] | -
(2S,3S)-3-hydroxy-2-methylbutanoyl-CoA:NAD+ oxidoreductase | NAD + m2059 => NADH + m2060 | cytoplasm | 1.1.1.35 | - | -
Acetyl-CoA:propanoyl-CoA 2-C-acetyltransferase; 2-methylacetoacetyl-CoA thiolase | CoA + m2060 => acetyl-CoA + Propanoyl-CoA | cytoplasm | 2.3.1.16 | COBRAProtein1059 [YALI0E18568g] | -